One subsystem of Barnesiella_intestinihominis_YIT_11860_SEED_model (LuisSoares/MMinte), a genome-scale metabolic model of Barnesiella intestinihominis YIT 11860: 10 reactions and 11 genes.
The model file names no subsystems; reactions are grouped by the subsystem or pathway that their identifiers have in BiGG, VMH, KEGG or MetaCyc, so a group may be only a fragment of its pathway.

reaction | equation | compartment | EC | gene rule | PMID
UDP glucose NAD 6 oxidoreductase | H2O + 2 NAD + UDP-glucose ⇌ 2 NADH + 3 H+ + UDPglucuronate | cytosol_0 | 1.1.1.22 | fig|742726.3.peg.1117 | -
L-ribulose-5-phosphate 4-epimerase | L-ribulose-5-phosphate ⇌ D-Xylulose5-phosphate | cytosol_0 | 5.1.3.4 | fig|742726.3.peg.476 | -
L Arabinose aldose ketose isomerase | L-Arabinose ⇌ L-Ribulose | cytosol_0 | 5.3.1.4 | fig|742726.3.peg.1585 | -
D xylose aldose ketose isomerase | Xylose ⇌ D-Lyxulose | cytosol_0 | 5.3.1.5 | RefSeq.742726.3.ADLE01000001.CDS.772878.774221.fwd or fig|742726.3.peg.693 | -
rxn03111 | H2O + 2,3-Dioxo-L-gulonate ⇌ CO2 + L-Xylonate | cytosol_0 | 4.1.1.- | RefSeq.742726.3.ADLE01000008.CDS.234677.236353.rev | -
D Galacturonate aldose ketose isomerase | D-Galacturonate ⇌ D-Tagaturonate | cytosol_0 | 5.3.1.12 | RefSeq.742726.3.ADLE01000011.CDS.10848.11591.fwd | -
ATP L xylulose 1 phosphotransferase | ATP + L-Lyxulose ⇌ ADP + H+ + L-Xylulose 1-phosphate | cytosol_0 | 2.7.1.5 | RefSeq.742726.3.ADLE01000007.CDS.185863.187344.rev or fig|742726.3.peg.991 | -
L-ribulose-5-phosphate 3-epimerase | L-ribulose-5-phosphate ⇌ L-Xylulose 5-phosphate | cytosol_0 | 5.-.-.-, 5.1.3.1, 5.1.3.22 | fig|742726.3.peg.1724 or fig|742726.3.peg.2373 | -
D glucuronate aldose ketose isomerase | Glucuronate ⇌ D-Fructuronate | cytosol_0 | 5.3.1.12 | RefSeq.742726.3.ADLE01000011.CDS.10848.11591.fwd | -
rxn03274 | H2O + 2,3-Dioxo-L-gulonate ⇌ CO2 + L-Lyxonate | cytosol_0 | 4.1.1.- | RefSeq.742726.3.ADLE01000008.CDS.234677.236353.rev | -

Subsystem: Pentose and glucuronate interconversions